One subsystem of 334413.6 (emmamglass/PATHGENN), a genome-scale metabolic model of Finegoldia magna ATCC 29328: 12 reactions and 10 genes.
The model file names no subsystems; reactions are grouped by the subsystem or pathway that their identifiers have in BiGG, VMH, KEGG or MetaCyc, so a group may be only a fragment of its pathway.
The model names genes by KEGG entries, such as fma:FMG_0750. These are probably homologs, not this organism's own genes.

reaction | equation | compartment | EC | gene rule | PMID
Tyrosine Transaminase | L-Tyrosine + 2-Oxoglutarate <=> p-hydroxyphenylpyruvate + L-Glutamate | cytosol | 2.6.1.1, 2.6.1.5, 2.6.1.57 | fma:FMG_0750 | -
R05614 | 2-Octaprenyl-3-methyl-5-hydroxy-6-methoxy-1,4-benzoquinone + S-Adenosyl-L-methionine <=> Ubiquinone-8 + S-Adenosyl-homocysteine + 3 H+ | cytosol | 2.1.1.64 | ecor:SAMEA4412678_1244 or pmic:NW74_07320 | -
S-Adenosyl-L-Methionine:3-(All-Trans-Octaprenyl)Benzene-1,2-Diol 2-O-Methyltransferase | 2-Octaprenyl-6-hydroxyphenol + S-Adenosyl-L-methionine <=> 2-Octaprenyl-6-methoxyphenol + S-Adenosyl-homocysteine + H+ | cytosol | 2.1.1.222 | ecor:SAMEA4412678_1244 or pmic:NW74_07320 | -
S-Adenosyl-L-Methionine:3-Polyprenylcatechol 1-O-Methyltransferase; | 3-Polyprenylcatechol + S-Adenosyl-L-methionine <=> 2-Polyprenyl-6-methoxyphenol + S-Adenosyl-homocysteine + H+ | cytosol | 2.1.1.-, 2.1.1.222 | ecor:SAMEA4412678_1244 or pmic:NW74_07320 | -
R08781 | 2-Polyprenyl-3-methyl-5-hydroxy-6-methoxy-1,4-benzoquinone + S-Adenosyl-L-methionine <=> Q + S-Adenosyl-homocysteine | cytosol | 2.1.1.114, 2.1.1.64 | ecor:SAMEA4412678_1244 or pmic:NW74_07320 | -
R08774 | 2-Polyprenyl-6-methoxy-1,4-benzoquinone + S-Adenosyl-L-methionine <=> 2-Polyprenyl-3-methyl-6-methoxy-1,4-benzoquinone + S-Adenosyl-homocysteine + H+ | cytosol | 2.1.1.201 | lls:lilo_1648 or bhu:bhn_I0250 or psez:HME7025_02023 or pay:PAU_02373 or halq:Hrr1229_004555 | -
S-Adenosyl-L-Methione:Demethylmenaquinone Methyltransferase | 2dmmq7 + S-Adenosyl-L-methionine <=> S-Adenosyl-homocysteine + H+ + mql7 | cytosol | 2.1.1.163 | lls:lilo_1648 or bhu:bhn_I0250 or psez:HME7025_02023 or pay:PAU_02373 or halq:Hrr1229_004555 | -
S-adenosyl-L-methione:demethylmenaquinol methyltransferase | Demethylmenaquinol + S-Adenosyl-L-methionine <=> S-Adenosyl-homocysteine + H+ + Menaquinol | cytosol | 2.1.1.163 | lls:lilo_1648 or bhu:bhn_I0250 or psez:HME7025_02023 or pay:PAU_02373 or halq:Hrr1229_004555 | -
Nadh:Menaquinone Oxidoreductase | mql7 + NADH + H+ <=> Menaquinol + NAD | cytosol | 1.6.5.2 | gbm:Gbem_3607 or dat:HRM2_16600 | -
rxn03397_c | 2-Octaprenyl-6-methoxy-1,4-benzoquinone + S-Adenosyl-L-methionine => 2-Octaprenyl-3-methyl-6-methoxy-1,4-benzoquinone + S-Adenosyl-homocysteine + H+ | cytosol | 2.1.1.201 | lls:lilo_1648 or bhu:bhn_I0250 or psez:HME7025_02023 or pay:PAU_02373 or halq:Hrr1229_004555 | -
rxn04674 | Demethylphylloquinone + S-Adenosyl-L-methionine => S-Adenosyl-homocysteine + H+ + Vitamin K1 | cytosol | 2.1.1.163 | lls:lilo_1648 or bhu:bhn_I0250 or psez:HME7025_02023 or pay:PAU_02373 or halq:Hrr1229_004555 | -
Nadh:Phylloquinone Oxidoreductase | Vitamin K1 + AH2 <=> Phytonadiol + A | cytosol | 1.6.5.2 | gbm:Gbem_3607 or dat:HRM2_16600 | -

Genes: fma:FMG_0750, gbm:Gbem_3607, dat:HRM2_16600, ecor:SAMEA4412678_1244, pmic:NW74_07320, lls:lilo_1648, bhu:bhn_I0250, psez:HME7025_02023, pay:PAU_02373, halq:Hrr1229_004555

Subsystem: Ubiquinone and other terpenoid-quinone biosynthesis